One subsystem of KBase model GCF_001586165.1, a genome-scale metabolic model of Obesumbacterium proteus: 5 reactions and 9 genes.
The model file names no subsystems; reactions are grouped by the subsystem or pathway that their identifiers have in BiGG, VMH, KEGG or MetaCyc, so a group may be only a fragment of its pathway.

- NAD + CoA + Acetaldehyde ⇌ NADH + Acetyl-CoA + H+ in the cytosol. acetaldehyde:NAD+ oxidoreductase (CoA-acetylating) (EC 1.2.1.10), encoded by DSM2777_RS09455 and DSM2777_RS17350.
- NAD + 4 H+ + (3S)-3-Hydroxyadipyl-CoA ⇌ NADH + 3-Oxoadipyl-CoA in the cytosol. (S)-3-hydroxyacyl-CoA:NAD+ oxidoreductase (EC 1.1.1.157, 1.1.1.35), encoded by DSM2777_RS18400 and DSM2777_RS01870.
- H2O + NAD + alpha-Tolualdehyde ⇌ NADH + H+ + PACT in the cytosol. Phenylacetaldehyde:NAD+ oxidoreductase (EC 1.2.1.39, 1.2.1.5), encoded by DSM2777_RS06140.
- ATP + CoA + PACT → PPi + AMP + 2 H+ + Phenylacetyl-CoA in the cytosol. Phenylacetate:CoA ligase (EC 6.2.1.30), encoded by DSM2777_RS20485.
- 2-Oxoglutarate + L-Phenylalanine ⇌ L-Glutamate + Phenylpyruvate in the cytosol. L-Phenylalanine:2-oxoglutarate aminotransferase (EC 2.6.1.1, 2.6.1.5, 2.6.1.57), encoded by DSM2777_RS05420 or DSM2777_RS13070 or DSM2777_RS22590.

Genes: DSM2777_RS09455, DSM2777_RS17350, DSM2777_RS20485, DSM2777_RS18400, DSM2777_RS01870, DSM2777_RS06140, DSM2777_RS05420, DSM2777_RS13070, DSM2777_RS22590

Subsystem: Phenylalanine metabolism